Lactobacillus nagelii DSM 13675 (Tjmoutinho/Lactobacillus): Reactions with no subsystem (part 1 of 2)
Organism: Liquorilactobacillus nagelii DSM 13675
295 reactions and 221 genes.

1. N-Acyl-L-aspartate amidohydrolase (rxn00390_c), EC 3.5.1.15
   H2O + N-Acyl-L-aspartate <=> L-Aspartate + Carboxylic acid  (cytosol)
   Genes: 1122150_._3_._peg_._2176

2. aminopeptidase (rxn12637_c), EC 3.4.13.18
   H2O + gly-asp-L <=> Glycine + L-Aspartate  (cytosol)
   Genes: (1122150_._3_._peg_._1904 or 1122150_._3_._peg_._2144) or 1122150_._3_._peg_._1511

3. Gly-Phe aminopeptidase (rxn12846_c), EC 3.4.11.2
   H2O + Gly-Phe <=> Glycine + L-Phenylalanine  (cytosol)
   Genes: (1122150_._3_._peg_._1904 or 1122150_._3_._peg_._2144) or 1122150_._3_._peg_._1511

4. aminopeptidase (rxn12641_c), EC 3.4.13.18
   H2O + L-alanylglycine <=> Glycine + L-Alanine  (cytosol)
   Genes: (1122150_._3_._peg_._1904 or 1122150_._3_._peg_._2144) or 1122150_._3_._peg_._1511

5. Gly-Try aminopeptidase (rxn12847_c), EC 3.4.11.2
   H2O + Gly-Tyr <=> Glycine + L-Tyrosine  (cytosol)
   Genes: (1122150_._3_._peg_._1904 or 1122150_._3_._peg_._2144) or 1122150_._3_._peg_._1511

6. aminopeptidase (rxn12646_c), EC 3.4.13.18
   H2O + Gly-Gln <=> Glycine + L-Glutamine  (cytosol)
   Genes: (1122150_._3_._peg_._1904 or 1122150_._3_._peg_._2144) or 1122150_._3_._peg_._1511

7. Gly-Cys aminopeptidase (rxn12844_c), EC 3.4.11.2
   H2O + Gly-Cys <=> Glycine + L-Cysteine  (cytosol)
   Genes: (1122150_._3_._peg_._1904 or 1122150_._3_._peg_._2144) or 1122150_._3_._peg_._1511

8. methionyl aminopeptidase (rxn12634_c)
   H2O + gly-glu-L <=> L-Glutamate + Glycine  (cytosol)
   Genes: (1122150_._3_._peg_._1904 or 1122150_._3_._peg_._2144) or 1122150_._3_._peg_._1511

9. 10-Formyltetrahydrofolate:L-glutamate ligase (ADP-forming) (rxn01210_c), EC 6.3.2.12, 6.3.2.17
   ATP + L-Glutamate + 10-Formyltetrahydrofolate => ADP + Phosphate + H+ + 10-Formyl-THF-L-glutamate  (cytosol)
   Genes: 1122150_._3_._peg_._963 and 1122150_._3_._peg_._963

10. methionyl aminopeptidase (rxn12640_c)
   H2O + ala-L-glu-L <=> L-Glutamate + L-Alanine  (cytosol)
   Genes: (1122150_._3_._peg_._1904 or 1122150_._3_._peg_._2144) or 1122150_._3_._peg_._1511

11. 4-Hydroxy-L-glutamate:2-oxoglutarate aminotransferase (rxn02339_c), EC 2.6.1.23
   2-Oxoglutarate + 4-Hydroxy-L-glutamate <=> L-Glutamate + 4-Hydroxy-2-oxoglutarate  (cytosol)
   Genes: 1122150_._3_._peg_._1185 or 1122150_._3_._peg_._993

12. ATP:L-glutamate 1-phosphotransferase (rxn00181_c), EC 2.7.2.13
   ATP + L-Glutamate + H+ <=> ADP + L-Glutamyl 1-phosphate  (cytosol)
   Genes: 1122150_._3_._peg_._2067

13. GramPositiveBiomass auto biomass (bio1)
   41.2914 ATP + 0.00793966 NAD + 0.00793966 NADP + 0.00793966 CoA + 0.00793966 FAD + 0.00793966 Pyridoxal phosphate + 0.00793966 S-Adenosyl-L-methionine + 0.261005 L-Glutamate + 0.00793966 Heme + 0.00793966 Mn2+ + 0.409331 Glycine + 0.00793966 Zn2+ + 0.267561 L-Alanine + 0.0424026 GTP + 0.323695 L-Lysine + 0.148326 L-Aspartate + 0.00793966 GSH + 0.00793966 Sulfate + 0.193398 L-Arginine + 0.0261242 CTP + 0.261005 L-Glutamine + 0.216753 L-Serine + 0.00793966 TPP + 0.00793966 Cu2+ + 0.113498 L-Methionine + 0.0282247 UTP + 0.00793966 Ca2+ + 0.0544956 L-Tryptophan + 0.176189 L-Phenylalanine + 41.257 H+ + 0.11104 L-Tyrosine + 0.056954 L-Cysteine + 0.00793966 Tetrahydrofolate + 0.00793966 Cl- + 0.34746 L-Leucine + 0.0170186 dATP + 0.00793966 Putrescine + 0.0819482 L-Histidine + 0.161028 L-Proline + 0.148326 L-Asparagine + 0.00793966 Co2+ + 0.307716 L-Valine + 0.186842 L-Threonine + 0.00793966 Calomide + 0.00793966 10-Formyltetrahydrofolate + 0.00793966 K+ + 0.00793966 Riboflavin + 0.00985851 dGTP + 0.00793966 Mg + 0.00793966 Spermidine + 0.270429 L-Isoleucine + 0.00793966 5-Methyltetrahydrofolate + 0.00985851 dCTP + 0.0170186 TTP + 0.00793966 Siroheme + 0.00180606 Bactoprenyl diphosphate + 0.00793966 Fe2+ + 0.00793966 fe3 + 0.00180606 tcam + 0.00793966 ACP + 0.00793966 2-Demethylmenaquinone 8 + 0.00793966 Menaquinone 8 + 0.00858713 phosphatidylethanolamine dioctadecanoyl + 0.00858713 Phosphatidylglycerol dioctadecanoyl + 0.00793966 Ubiquinone-8 + 0.00180606 Peptidoglycan polymer (n subunits) + 0.00180606 glycerol teichoic acid (n=45), linked, unsubstituted + 0.00180606 glycerol teichoic acid (n=45), linked, D-ala substituted + 0.00180606 glycerol teichoic acid (n=45), linked, glucose substituted + 0.00858713 Diisoheptadecanoylphosphatidylethanolamine + 0.00858713 Dianteisoheptadecanoylphosphatidylethanolamine + 0.00858713 Diisoheptadecanoylphosphatidylglycerol + 0.00858713 Dianteisoheptadecanoylphosphatidylglycerol + 0.00180606 Stearoyllipoteichoic acid (n=24), linked, unsubstituted + 0.00180606 Isoheptadecanoyllipoteichoic acid (n=24), linked, unsubstituted + 0.00180606 Anteisoheptadecanoyllipoteichoic acid (n=24), linked, unsubstituted + 0.00180606 Stearoyllipoteichoic acid (n=24), linked, glucose substituted + 0.00180606 Isoheptadecanoyllipoteichoic acid (n=24), linked, glucose substituted + 0.00180606 Anteisoheptadecanoyllipoteichoic acid (n=24), linked, glucose substituted + 0.00180606 Stearoyllipoteichoic acid (n=24), linked, N-acetyl-D-glucosamine + 0.00180606 Isoheptadecanoyllipoteichoic acid (n=24), linked, N-acetyl-D-glucosamine + 0.00180606 Anteisoheptadecanoyllipoteichoic acid (n=24), linked, N-acetyl-D-glucosamine + 0.00180606 Stearoyllipoteichoic acid (n=24), linked, D-alanine substituted + 0.00180606 Isoheptadecanoyllipoteichoic acid (n=24), linked, D-alanine substituted + 0.00180606 Anteisoheptadecanoyllipoteichoic acid (n=24), linked, D-alanine substituted + 0.00858713 Stearoylcardiolipin (B. subtilis) + 0.00858713 Isoheptadecanoylcardiolipin (B. subtilis) + 0.00858713 Anteisoheptadecanoylcardiolipin (B. subtilis) + Protein biosynthesis + DNA replication + RNA transcription => 45.354 H2O + 41.257 ADP + 41.2491 Phosphate + 0.1849 PPi + 0.00793966 Dimethylbenzimidazole + 0.00793966 Cobinamide + Biomass + 0.00793966 apo-ACP + 0.00722423 Peptidoglycan polymer (n-1 subunits)  (cytosol)

14. Peptidoglycan subunit synthesis (rxn10199_c)
   Undecaprenyl-diphospho-N-acetylmuramoyl--N-acetylglucosamine-L-ala-D-glu-meso-2-6-diaminopimeloyl-D-ala-D-ala + Peptidoglycan polymer (n-1 subunits) <=> Bactoprenyl diphosphate + Peptidoglycan polymer (n subunits)  (cytosol)
   Genes: 1122150_._3_._peg_._173 or 1122150_._3_._peg_._997

15. Teichoic acid (unsubstituted) export (rxn10194_c), EC 3.6.3.40
   Prenol-45n teichoic acid + Peptidoglycan polymer (n-1 subunits) => H+ + Undecaprenylphosphate + glycerol teichoic acid (n=45), linked, unsubstituted  (cytosol)

16. Teichoic acid (glucose substituted) export (rxn10195_c), EC 3.6.3.40
   Prenol-45n teichoic acid-glucose substituted + Peptidoglycan polymer (n-1 subunits) => H+ + Undecaprenylphosphate + glycerol teichoic acid (n=45), linked, glucose substituted  (cytosol)

17. Teichoic acid (D-alanine substituted) export (rxn10196_c), EC 3.6.3.40
   Prenol-45n teichoic acid-alanine substituted + Peptidoglycan polymer (n-1 subunits) => H+ + Undecaprenylphosphate + glycerol teichoic acid (n=45), linked, D-ala substituted  (cytosol)

18. methionyl aminopeptidase (rxn12644_c)
   H2O + ala-L-Thr-L <=> L-Alanine + L-Threonine  (cytosol)
   Genes: (1122150_._3_._peg_._1904 or 1122150_._3_._peg_._2144) or 1122150_._3_._peg_._1511

19. aminopeptidase (rxn12639_c), EC 3.4.13.18
   H2O + Ala-Gln <=> L-Alanine + L-Glutamine  (cytosol)
   Genes: (1122150_._3_._peg_._1904 or 1122150_._3_._peg_._2144) or 1122150_._3_._peg_._1511

20. aminopeptidase (rxn12633_c), EC 3.4.13.18
   H2O + ala-L-asp-L <=> L-Alanine + L-Aspartate  (cytosol)
   Genes: (1122150_._3_._peg_._1904 or 1122150_._3_._peg_._2144) or 1122150_._3_._peg_._1511

21. aminopeptidase (rxn12642_c), EC 3.4.13.18
   H2O + Ala-His <=> L-Alanine + L-Histidine  (cytosol)
   Genes: (1122150_._3_._peg_._1904 or 1122150_._3_._peg_._2144) or 1122150_._3_._peg_._1511

22. methionyl aminopeptidase (rxn12636_c)
   H2O + H+ + met-L-ala-L <=> L-Alanine + L-Methionine  (cytosol)
   Genes: (1122150_._3_._peg_._1904 or 1122150_._3_._peg_._2144) or 1122150_._3_._peg_._1511

23. aminopeptidase (rxn12635_c), EC 3.4.13.18
   H2O + Gly-Met <=> Glycine + L-Methionine  (cytosol)
   Genes: (1122150_._3_._peg_._1904 or 1122150_._3_._peg_._2144) or 1122150_._3_._peg_._1511

24. Gly-Leu aminopeptidase (rxn12845_c), EC 3.4.11.2
   H2O + Gly-Leu <=> Glycine + L-Leucine  (cytosol)
   Genes: (1122150_._3_._peg_._1904 or 1122150_._3_._peg_._2144) or 1122150_._3_._peg_._1511

25. Glycodeoxycholate amidohydrolase (rxn03094_c), EC 3.5.1.24
   H2O + Glycodeoxycholate <=> Glycine + Deoxycholate  (cytosol)
   Genes: 1122150_._3_._peg_._1560 or 1122150_._3_._peg_._2217

26. methionyl aminopeptidase (rxn12645_c)
   H2O + gly-asn-L <=> Glycine + L-Asparagine  (cytosol)
   Genes: (1122150_._3_._peg_._1904 or 1122150_._3_._peg_._2144) or 1122150_._3_._peg_._1511

27. Taurodeoxycholate amidohydrolase (rxn03095_c), EC 3.5.1.24
   H2O + Taurodeoxycholate <=> Taurine + Deoxycholate  (cytosol)
   Genes: 1122150_._3_._peg_._1560 or 1122150_._3_._peg_._2217

28. L-Histidinol:NAD+ oxidoreductase (rxn00859_c), EC 1.1.1.23
   H2O + 2 NAD + L-Histidinol <=> 2 NADH + 3 H+ + L-Histidine  (cytosol)
   Genes: 1122150_._3_._peg_._1290

29. thiazole phosphate synthesis (rxn09310_c)
   ATP + L-Tyrosine + L-Cysteine + 1-deoxy-D-xylulose5-phosphate => H2O + CO2 + PPi + AMP + L-Alanine + 2 H+ + 4-Methyl-5--2-phosphoethyl-thiazole + 4-Hydroxy-benzylalcohol  (cytosol)
   Genes: 1122150_._3_._peg_._1339

30. O-Acylcarnitine acylhydrolase (rxn06062_c), EC 3.1.1.28
   H2O + O-Acylcarnitine <=> Carboxylic acid + H+ + Carnitine  (cytosol)
   Genes: 1122150_._3_._peg_._2033

31. rxn07056 (rxn07056_c), EC 3.5.1.1, 3.5.1.12, 3.5.1.19
   H2O + Amide <=> NH3 + Carboxylic acid  (cytosol)
   Genes: 1122150_._3_._peg_._1656

32. FACOAL160(ISO) (rxn05250_c), EC 6.2.1.3
   ATP + CoA + fa6 => PPi + AMP + fa6coa  (cytosol)
   Genes: 1122150_._3_._peg_._677

33. 14-methyl-pentadecanoyl-ACP:[acyl-carrier-protein] transferase (rxn05456_c), EC 2.3.1.0
   CoA + 2 H+ + 14-methyl-pentadecanoyl-ACP <=> fa6coa + ACP  (cytosol)
   Genes: 1122150_._3_._peg_._2005

34. [Acyl-carrier-protein] acetyltransferase (rxn05457_c)
   CoA + Myristoyl-ACP <=> Myristoyl-CoA + ACP  (cytosol)
   Genes: 1122150_._3_._peg_._2005

35. stearyl-ACP:[acyl-carrier-protein] transferase (rxn05459_c), EC 2.3.1.3
   CoA + H+ + Octodecanoyl-ACP <=> strcoa + ACP  (cytosol)
   Genes: 1122150_._3_._peg_._2005

36. 13-methyl-tetra-decanoyl-ACP:[acyl-carrier-protein] transferase (rxn05453_c), EC 2.3.1.0
   CoA + 2 H+ + 13-methyl-tetra-decanoyl-ACP <=> fa3coa + ACP  (cytosol)
   Genes: 1122150_._3_._peg_._2005

37. 2-methylbutanoyl-CoA:[acyl-carrier-protein] transferase (rxn05358_c), EC 2.3.1.0
   2-Methylbutyryl-CoA + ACP <=> CoA + H+ + 2-methylbutyryl-ACP  (cytosol)
   Genes: 1122150_._3_._peg_._2005

38. 4-methyl-3-oxo-hexanoyl-ACP:malonyl-[acyl-carrier-protein] C-acyltransferase (decarboxylating) (rxn05359_c), EC 2.3.1.0
   Malonyl-acyl-carrierprotein- + 2-methylbutyryl-ACP => CO2 + ACP + 4-methyl-3-oxo-hexanoyl-ACP  (cytosol)
   Genes: (1122150_._3_._peg_._2007 or 1122150_._3_._peg_._469) and 1122150_._3_._peg_._2003

39. 2-methylpropionyl-CoA:[acyl-carrier-protein] transferase (rxn05408_c), EC 2.3.1.0
   Isobutyryl-CoA + ACP <=> CoA + H+ + isobutyryl-ACP  (cytosol)
   Genes: 1122150_._3_._peg_._2005

40. 2-methylpropionyl-ACP:malonyl-[acyl-carrier-protein] C-acyltransferase (decarboxylating) (rxn05409_c), EC 2.3.1.0
   Malonyl-acyl-carrierprotein- + isobutyryl-ACP => CO2 + ACP + 4-methyl-3-oxo-pentanoyl-ACP  (cytosol)
   Genes: (1122150_._3_._peg_._2007 or 1122150_._3_._peg_._469) and 1122150_._3_._peg_._2003

41. 14-methyl-hexa-decanoyl-ACP:[acyl-carrier-protein] transferase (rxn05452_c), EC 2.3.1.0
   CoA + 2 H+ + 14-methyl-hexa-decanoyl-ACP <=> fa12coa + ACP  (cytosol)
   Genes: 1122150_._3_._peg_._2005

42. anteisoheptadecanoyl-glycerol-3-phosphate O-acyltransferase (rxn10206_c), EC 2.3.1.15
   Glycerol-3-phosphate + fa12coa => CoA + 1-anteisoheptadecanoyl-sn-glycerol 3-phosphate  (cytosol)

43. anteisoheptadecanoyl-1-acylglycerol-3-phosphate O-acyltransferase (rxn10215_c), EC 2.3.1.51
   fa12coa + 1-anteisoheptadecanoyl-sn-glycerol 3-phosphate => CoA + H+ + 1,2-dianteisoheptadecanoyl-sn-glycerol 3-phosphate  (cytosol)

44. anteisoheptadecanoyl-Diacylglycerol kinase (rxn10254_c), EC 2.7.1.107
   ATP + 1,2-Dianteisoheptadecanoyl-sn-glycerol <=> ADP + 1,2-dianteisoheptadecanoyl-sn-glycerol 3-phosphate  (cytosol)
   Genes: 1122150_._3_._peg_._1574

45. anteisoheptadecanoyl-phosphatidate cytidylyltransferase (rxn10221_c), EC 2.7.7.41
   CTP + 1,2-dianteisoheptadecanoyl-sn-glycerol 3-phosphate <=> PPi + H+ + CDP-1,2-dianteisoheptadecanoylglycerol  (cytosol)
   Genes: 1122150_._3_._peg_._1534

46. anteisoheptadecanoyl-CDPdiacylglycerol:sn-glycerol-3-phosphate 3-phosphatidyltransferase (rxn10260_c), EC 2.7.8.5
   Glycerol-3-phosphate + CDP-1,2-dianteisoheptadecanoylglycerol <=> CMP + Dianteisoheptadecanoylphosphatidylglycerophosphate  (cytosol)
   Genes: 1122150_._3_._peg_._2021

47. anteisoheptadecanoyl-Phosphatidylglycerophosphate phosphohydrolase (rxn10266_c), EC 3.1.3.27
   H2O + Dianteisoheptadecanoylphosphatidylglycerophosphate => Phosphate + H+ + Dianteisoheptadecanoylphosphatidylglycerol  (cytosol)

48. anteisoheptadecanoyl-cardiolipin synthase (rxn10338_c)
   2 Dianteisoheptadecanoylphosphatidylglycerol => Glycerol + Anteisoheptadecanoylcardiolipin (B. subtilis)  (cytosol)

49. Glycerophosphodiester phosphodiesterase (Glycerophosphoglycerol) (rxn08669_c), EC 3.1.4.46
   H2O + Glycerophosphoglycerol <=> H+ + Glycerol-3-phosphate + Glycerol  (cytosol)
   Genes: 1122150_._3_._peg_._2397

50. isopentadecanoyl-CDPdiacylglycerol:sn-glycerol-3-phosphate 3-phosphatidyltransferase (rxn10262_c), EC 2.7.8.5
   Glycerol-3-phosphate + CDP-1,2-diisopentadecanoylglycerol <=> CMP + Diisopentadecanoylphosphatidylglycerophosphate  (cytosol)
   Genes: 1122150_._3_._peg_._2021

51. anteisopentadecanoyl-CDPdiacylglycerol:sn-glycerol-3-phosphate 3-phosphatidyltransferase (rxn10263_c), EC 2.7.8.5
   Glycerol-3-phosphate + CDP-1,2-dianteisopentadecanoylglycerol <=> CMP + Dianteisopentadecanoylphosphatidylglycerophosphate  (cytosol)
   Genes: 1122150_._3_._peg_._2021

52. Phosphatidylglycerol synthase (n-C16:0) (rxn09111_c), EC 2.7.8.5
   Glycerol-3-phosphate + CDP-1,2-dihexadecanoylglycerol <=> CMP + Phosphatidylglycerophosphate dihexadecanoyl  (cytosol)
   Genes: 1122150_._3_._peg_._2021

53. Phosphatidylglycerol synthase (n-C18:1) (rxn09114_c), EC 2.7.8.5
   Glycerol-3-phosphate + CDP-1,2-dioctadec-11-enoylglycerol <=> CMP + Phosphatidylglycerophosphate dioctadec-11-enoyl  (cytosol)
   Genes: 1122150_._3_._peg_._2021

54. isohexadecanoyl-CDPdiacylglycerol:sn-glycerol-3-phosphate 3-phosphatidyltransferase (rxn10264_c), EC 2.7.8.5
   Glycerol-3-phosphate + CDP-1,2-diisohexadecanoylglycerol <=> CMP + Diisohexadecanoylphosphatidylglycerophosphate  (cytosol)
   Genes: 1122150_._3_._peg_._2021

55. glycerol-3-phosphate dehydrogenase (menaquinone-8) (rxn08557_c), EC 1.1.99.5
   Glycerol-3-phosphate + Menaquinone 8 => Glycerone-phosphate + Menaquinol 8  (cytosol)
   Genes: 1122150_._3_._peg_._2376

56. Phosphatidylglycerol synthase (n-C18:0) (rxn09113_c), EC 2.7.8.5
   Glycerol-3-phosphate + CDP-1,2-dioctadecanoylglycerol <=> CMP + Phosphatidylglycerophosphate dioctadecanoyl  (cytosol)
   Genes: 1122150_._3_._peg_._2021

57. Phosphatidylglycerol synthase (n-C14:1) (rxn09110_c), EC 2.7.8.5
   Glycerol-3-phosphate + CDP-1,2-ditetradec-7-enoylglycerol <=> CMP + Phosphatidylglycerophosphate ditetradec-7-enoyl  (cytosol)
   Genes: 1122150_._3_._peg_._2021

58. Phosphatidylglycerol synthase (n-C14:0) (rxn09109_c), EC 2.7.8.5
   Glycerol-3-phosphate + CDP-1,2-ditetradecanoylglycerol <=> CMP + Phosphatidylglycerophosphate ditetradecanoyl  (cytosol)
   Genes: 1122150_._3_._peg_._2021

59. isoheptadecanoyl-CDPdiacylglycerol:sn-glycerol-3-phosphate 3-phosphatidyltransferase (rxn10259_c), EC 2.7.8.5
   Glycerol-3-phosphate + CDP-1,2-diisoheptadecanoylglycerol <=> CMP + Diisoheptadecanoylphosphatidylglycerophosphate  (cytosol)
   Genes: 1122150_._3_._peg_._2021

60. isoheptadecanoyl-Phosphatidylglycerophosphate phosphohydrolase (rxn10265_c), EC 3.1.3.27
   H2O + Diisoheptadecanoylphosphatidylglycerophosphate => Phosphate + H+ + Diisoheptadecanoylphosphatidylglycerol  (cytosol)

61. isoheptadecanoyl-cardiolipin synthase (rxn10337_c)
   2 Diisoheptadecanoylphosphatidylglycerol => Glycerol + Isoheptadecanoylcardiolipin (B. subtilis)  (cytosol)

62. isotetradecanoyl-CDPdiacylglycerol:sn-glycerol-3-phosphate 3-phosphatidyltransferase (rxn10261_c), EC 2.7.8.5
   Glycerol-3-phosphate + CDP-1,2-diisotetradecanoylglycerol <=> CMP + Diisotetradecanoylphosphatidylglycerophosphate  (cytosol)
   Genes: 1122150_._3_._peg_._2021

63. Phosphatidylglycerol synthase (n-C12:0) (rxn09108_c), EC 2.7.8.5
   Glycerol-3-phosphate + CDP-1,2-didodecanoylglycerol <=> CMP + Phosphatidylglycerophosphate didodecanoyl  (cytosol)
   Genes: 1122150_._3_._peg_._2021

64. Phosphatidylglycerol synthase (n-C16:1) (rxn09112_c), EC 2.7.8.5
   Glycerol-3-phosphate + CDP-1,2-dihexadec-9-enoylglycerol <=> CMP + Phosphatidylglycerophosphate dihexadec-9-enoyl  (cytosol)
   Genes: 1122150_._3_._peg_._2021

65. Lysophospholipase L2 (2-acylglycerophosphotidate, n-C18:0) (rxn08822_c), EC 3.1.1.5
   2 H+ + Glycerol-3-phosphate + ocdca => H2O + 2-octadecanoyl-sn-glycerol 3-phosphate  (cytosol)

66. Phospholipase A1 (phosphatidate, n-C18:0) (periplasm) (rxn09128_c), EC 3.1.1.32
   H+ + ocdca + 2-octadecanoyl-sn-glycerol 3-phosphate => H2O + 1,2-dioctadecanoyl-sn-glycerol 3-phosphate  (cytosol)

67. CDP-diacylglycerol synthetase (n-C18:0) (rxn08311_c), EC 2.7.7.41
   CTP + 1,2-dioctadecanoyl-sn-glycerol 3-phosphate <=> PPi + H+ + CDP-1,2-dioctadecanoylglycerol  (cytosol)
   Genes: 1122150_._3_._peg_._1534

68. diacylglycerol kinase (n-C18:0) (rxn08299_c), EC 2.7.1.107
   ATP + 1,2-Diacyl-sn-glycerol dioctadecanoyl <=> ADP + 1,2-dioctadecanoyl-sn-glycerol 3-phosphate  (cytosol)
   Genes: 1122150_._3_._peg_._1574

69. isoheptadecanoyl-glycerol-3-phosphate O-acyltransferase (rxn10205_c), EC 2.3.1.15
   Glycerol-3-phosphate + fa11coa => CoA + 1-isoheptadecanoyl-sn-glycerol 3-phosphate  (cytosol)

70. isoheptadecanoyl-1-acylglycerol-3-phosphate O-acyltransferase (rxn10214_c), EC 2.3.1.51
   fa11coa + 1-isoheptadecanoyl-sn-glycerol 3-phosphate => CoA + H+ + 1,2-diisoheptadecanoyl-sn-glycerol 3-phosphate  (cytosol)

71. isoheptadecanoyl-Diacylglycerol kinase (rxn10253_c), EC 2.7.1.107
   ATP + 1,2-Diisoheptadecanoyl-sn-glycerol <=> ADP + 1,2-diisoheptadecanoyl-sn-glycerol 3-phosphate  (cytosol)
   Genes: 1122150_._3_._peg_._1574

72. isoheptadecanoyl-phosphatidate cytidylyltransferase (rxn10220_c), EC 2.7.7.41
   CTP + 1,2-diisoheptadecanoyl-sn-glycerol 3-phosphate <=> PPi + H+ + CDP-1,2-diisoheptadecanoylglycerol  (cytosol)
   Genes: 1122150_._3_._peg_._1534

73. isoheptadecanoyl-CDPdiacylglycerol-serine O-phosphatidyltransferase (rxn10226_c), EC 2.7.8.8
   L-Serine + CDP-1,2-diisoheptadecanoylglycerol => CMP + 2 H+ + Diisoheptadecanoylphosphatidylserine  (cytosol)

74. isoheptadecanoyl-phosphatidylserine decarboxylase (rxn10232_c), EC 4.1.1.65
   2 H+ + Diisoheptadecanoylphosphatidylserine => CO2 + Diisoheptadecanoylphosphatidylethanolamine  (cytosol)

75. anteisoheptadecanoyl-CDPdiacylglycerol-serine O-phosphatidyltransferase (rxn10227_c), EC 2.7.8.8
   L-Serine + CDP-1,2-dianteisoheptadecanoylglycerol => CMP + 2 H+ + Dianteisoheptadecanoylphosphatidylserine  (cytosol)

76. anteisoheptadecanoyl-phosphatidylserine decarboxylase (rxn10233_c), EC 4.1.1.65
   2 H+ + Dianteisoheptadecanoylphosphatidylserine => CO2 + Dianteisoheptadecanoylphosphatidylethanolamine  (cytosol)

77. 12-methyl-tetra-decanoyl-ACP:[acyl-carrier-protein] transferase (rxn05451_c), EC 2.3.1.0
   CoA + 2 H+ + 12-methyl-tetra-decanoyl-ACP <=> fa4coa + ACP  (cytosol)
   Genes: 1122150_._3_._peg_._2005

78. 12-methyl-tridecanoyl-ACP:[acyl-carrier-protein] transferase (rxn05455_c), EC 2.3.1.0
   CoA + 2 H+ + 12-methyl-tridecanoyl-ACP <=> fa1coa + ACP  (cytosol)
   Genes: 1122150_._3_._peg_._2005

79. 15-methyl-hexa-decanoyl-ACP:[acyl-carrier-protein] transferase (rxn05454_c), EC 2.3.1.0
   CoA + 2 H+ + 15-methyl-hexa-decanoyl-ACP <=> fa11coa + ACP  (cytosol)
   Genes: 1122150_._3_._peg_._2005

80. 3-methylbutanoyl-CoA:[acyl-carrier-protein] transferase (rxn05383_c), EC 2.3.1.0
   Isovaleryl-CoA + ACP <=> CoA + H+ + isovaleryl-ACP  (cytosol)
   Genes: 1122150_._3_._peg_._2005

81. 3-methylbutanoyl-ACP:malonyl-[acyl-carrier-protein] C-acyltransferase (decarboxylating) (rxn05384_c), EC 2.3.1.0
   Malonyl-acyl-carrierprotein- + isovaleryl-ACP => CO2 + ACP + 5-methyl-3-oxo-hexanoyl-ACP  (cytosol)
   Genes: (1122150_._3_._peg_._2007 or 1122150_._3_._peg_._469) and 1122150_._3_._peg_._2003

82. 5-methyl-3-oxo-hexanoyl-ACP:NADP+ oxidoreductase (rxn05385_c), EC 1.1.1.0
   NADPH + H+ + 5-methyl-3-oxo-hexanoyl-ACP => NADP + 5-methyl-3-hydroxy-hexanoyl-ACP  (cytosol)

83. 5-methyl-3-hydroxy-hexanoyl-ACP hydro-lyase (rxn05386_c), EC 4.2.1.0
   5-methyl-3-hydroxy-hexanoyl-ACP => H2O + 5-methyl-trans-hex-2-enoyl-ACP  (cytosol)

84. 5-methyl-trans-hex-2-enoyl-ACP:NAD+ oxidoreductase (A-specific) (rxn05439_c), EC 1.3.1.0
   NADH + H+ + 5-methyl-trans-hex-2-enoyl-ACP => NAD + 5-methyl-hexanoyl-ACP  (cytosol)
   Genes: 1122150_._3_._peg_._1997

85. 5-methyl-hexanoyl-ACP:malonyl-[acyl-carrier-protein] C-acyltransferase (decarboxylating) (rxn05388_c), EC 2.3.1.0
   Malonyl-acyl-carrierprotein- + 5-methyl-hexanoyl-ACP => CO2 + ACP + 7-methyl-3-oxo-octanoyl-ACP  (cytosol)
   Genes: (1122150_._3_._peg_._2007 or 1122150_._3_._peg_._469) and 1122150_._3_._peg_._2003

86. 7-methyl-3-oxo-octanoyl-ACP:NADP+ oxidoreductase (rxn05389_c), EC 1.1.1.0
   NADPH + H+ + 7-methyl-3-oxo-octanoyl-ACP => NADP + 7-methyl-3-hydroxy-octanoyl-ACP  (cytosol)

87. 7-methyl-3-hydroxy-octanoyl-ACP hydro-lyase (rxn05390_c), EC 4.2.1.0
   7-methyl-3-hydroxy-octanoyl-ACP => H2O + 7-methyl-trans-oct-2-enoyl-ACP  (cytosol)

88. 7-methyl-trans-oct-2-enoyl-ACP:NAD+ oxidoreductase (A-specific) (rxn05440_c), EC 1.3.1.0
   NADH + H+ + 7-methyl-trans-oct-2-enoyl-ACP => NAD + 7-methyl-octanoyl-ACP  (cytosol)
   Genes: 1122150_._3_._peg_._1997

89. 7-methyl-octanoyl-ACP:malonyl-[acyl-carrier-protein] C-acyltransferase (decarboxylating) (rxn05392_c), EC 2.3.1.0
   Malonyl-acyl-carrierprotein- + 7-methyl-octanoyl-ACP => CO2 + ACP + 9-methyl-3-oxo-decanoyl-ACP  (cytosol)
   Genes: (1122150_._3_._peg_._2007 or 1122150_._3_._peg_._469) and 1122150_._3_._peg_._2003

90. 9-methyl-3-oxo-decanoyl-ACP:NADP+ oxidoreductase (rxn05393_c), EC 1.1.1.0
   NADPH + H+ + 9-methyl-3-oxo-decanoyl-ACP => NADP + 9-methyl-3-hydroxy-decanoyl-ACP  (cytosol)

91. 9-methyl-3-hydroxy-decanoyl-ACP hydro-lyase (rxn05394_c), EC 4.2.1.0
   9-methyl-3-hydroxy-decanoyl-ACP => H2O + 9-methyl-trans-dec-2-enoyl-ACP  (cytosol)

92. 9-methyl-trans-dec-2-enoyl-ACP:NAD+ oxidoreductase (A-specific) (rxn05441_c), EC 1.3.1.0
   NADH + H+ + 9-methyl-trans-dec-2-enoyl-ACP => NAD + 9-methyl-decanoyl-ACP  (cytosol)
   Genes: 1122150_._3_._peg_._1997

93. 9-methyl-decanoyl-ACP:malonyl-[acyl-carrier-protein] C-acyltransferase (decarboxylating) (rxn05396_c), EC 2.3.1.0
   Malonyl-acyl-carrierprotein- + 9-methyl-decanoyl-ACP => CO2 + ACP + 11-methyl-3-oxo-dodecanoyl-ACP  (cytosol)
   Genes: (1122150_._3_._peg_._2007 or 1122150_._3_._peg_._469) and 1122150_._3_._peg_._2003

94. 11-methyl-3-oxo-dodecanoyl-ACP:NADP+ oxidoreductase (rxn05397_c), EC 1.1.1.0
   NADPH + H+ + 11-methyl-3-oxo-dodecanoyl-ACP => NADP + 11-methyl-3-hydroxy-dodecanoyl-ACP  (cytosol)

95. 11-methyl-3-hydroxy-dodecanoyl-ACP hydro-lyase (rxn05398_c), EC 4.2.1.0
   11-methyl-3-hydroxy-dodecanoyl-ACP => H2O + 11-methyl-trans-dodec-2-enoyl-ACP  (cytosol)

96. 11-methyl-trans-dodec-2-enoyl-ACP:NAD+ oxidoreductase (A-specific) (rxn05442_c), EC 1.3.1.0
   NADH + H+ + 11-methyl-trans-dodec-2-enoyl-ACP => NAD + 11-methyl-dodecanoyl-ACP  (cytosol)
   Genes: 1122150_._3_._peg_._1997

97. 11-methyl-dodecanoyl-ACP:malonyl-[acyl-carrier-protein] C-acyltransferase (decarboxylating) (rxn05400_c), EC 2.3.1.0
   Malonyl-acyl-carrierprotein- + 11-methyl-dodecanoyl-ACP => CO2 + ACP + 13-methyl-3-oxo-tetra-decanoyl-ACP  (cytosol)
   Genes: (1122150_._3_._peg_._2007 or 1122150_._3_._peg_._469) and 1122150_._3_._peg_._2003

98. 13-methyl-3-oxo-tetra-decanoyl-ACP:NADP+ oxidoreductase (rxn05401_c), EC 1.1.1.0
   NADPH + H+ + 13-methyl-3-oxo-tetra-decanoyl-ACP => NADP + 13-methyl-3-hydroxy-tetra-decanoyl-ACP  (cytosol)

99. 13-methyl-3-hydroxy-tetra-decanoyl-ACP hydro-lyase (rxn05402_c), EC 4.2.1.0
   13-methyl-3-hydroxy-tetra-decanoyl-ACP => H2O + 13-methyl-trans-tetra-dec-2-enoyl-ACP  (cytosol)

100. 13-methyl-trans-tetra-dec-2-enoyl-ACP:NAD+ oxidoreductase (A-specific) (rxn05443_c), EC 1.3.1.0
   NADH + H+ + 13-methyl-trans-tetra-dec-2-enoyl-ACP => NAD + 13-methyl-tetra-decanoyl-ACP  (cytosol)
   Genes: 1122150_._3_._peg_._1997

101. 13-methyl-tetra-decanoyl-ACP:malonyl-[acyl-carrier-protein] C-acyltransferase (decarboxylating) (rxn05404_c), EC 2.3.1.0
   Malonyl-acyl-carrierprotein- + 13-methyl-tetra-decanoyl-ACP => CO2 + ACP + 15-methyl-3-oxo-hexa-decanoyl-ACP  (cytosol)
   Genes: (1122150_._3_._peg_._2007 or 1122150_._3_._peg_._469) and 1122150_._3_._peg_._2003

102. 15-methyl-3-oxo-hexa-decanoyl-ACP:NADP+ oxidoreductase (rxn05405_c), EC 1.1.1.0
   NADPH + H+ + 15-methyl-3-oxo-hexa-decanoyl-ACP => NADP + 15-methyl-3-hydroxy-hexa-decanoyl-ACP  (cytosol)

103. 15-methyl-3-hydroxy-hexa-decanoyl-ACP hydro-lyase (rxn05406_c), EC 4.2.1.0
   15-methyl-3-hydroxy-hexa-decanoyl-ACP => H2O + 15-methyl-trans-hexa-dec-2-enoyl-ACP  (cytosol)

104. 15-methyl-trans-hexa-dec-2-enoyl-ACP:NAD+ oxidoreductase (A-specific) (rxn05444_c), EC 1.3.1.0
   NADH + H+ + 15-methyl-trans-hexa-dec-2-enoyl-ACP => NAD + 15-methyl-hexa-decanoyl-ACP  (cytosol)
   Genes: 1122150_._3_._peg_._1997

105. 4-methyl-3-oxo-hexanoyl-ACP:NADP+ oxidoreductase (rxn05360_c), EC 1.1.1.0
   NADPH + H+ + 4-methyl-3-oxo-hexanoyl-ACP => NADP + 4-methyl-3-hydroxy-hexanoyl-ACP  (cytosol)

106. 4-methyl-3-hydroxy-hexanoyl-ACP hydro-lyase (rxn05361_c), EC 4.2.1.0
   4-methyl-3-hydroxy-hexanoyl-ACP => H2O + 4-methyl-trans-hex-2-enoyl-ACP  (cytosol)

107. 4-methyl-trans-hex-2-enoyl-ACP:NAD+ oxidoreductase (A-specific) (rxn05433_c), EC 1.3.1.0
   NADH + H+ + 4-methyl-trans-hex-2-enoyl-ACP => NAD + 4-methyl-hexanoyl-ACP  (cytosol)
   Genes: 1122150_._3_._peg_._1997

108. 4-methyl-hexanoyl-ACP:malonyl-[acyl-carrier-protein] C-acyltransferase (decarboxylating) (rxn05363_c), EC 2.3.1.0
   Malonyl-acyl-carrierprotein- + 4-methyl-hexanoyl-ACP => CO2 + ACP + 6-methyl-3-oxo-octanoyl-ACP  (cytosol)
   Genes: (1122150_._3_._peg_._2007 or 1122150_._3_._peg_._469) and 1122150_._3_._peg_._2003

109. 6-methyl-3-oxo-octanoyl-ACP:NADP+ oxidoreductase (rxn05364_c), EC 1.1.1.0
   NADPH + H+ + 6-methyl-3-oxo-octanoyl-ACP => NADP + 6-methyl-3-hydroxy-octanoyl-ACP  (cytosol)

110. 6-methyl-3-hydroxy-octanoyl-ACP hydro-lyase (rxn05365_c), EC 4.2.1.0
   6-methyl-3-hydroxy-octanoyl-ACP => H2O + 6-methyl-trans-oct-2-enoyl-ACP  (cytosol)

111. 6-methyl-trans-oct-2-enoyl-ACP:NAD+ oxidoreductase (A-specific) (rxn05434_c), EC 1.3.1.0
   NADH + H+ + 6-methyl-trans-oct-2-enoyl-ACP => NAD + 6-methyl-octanoyl-ACP  (cytosol)
   Genes: 1122150_._3_._peg_._1997

112. 6-methyl-octanoyl-ACP:malonyl-[acyl-carrier-protein] C-acyltransferase (decarboxylating) (rxn05367_c), EC 2.3.1.0
   Malonyl-acyl-carrierprotein- + 6-methyl-octanoyl-ACP => CO2 + ACP + 8-methyl-3-oxo-decanoyl-ACP  (cytosol)
   Genes: (1122150_._3_._peg_._2007 or 1122150_._3_._peg_._469) and 1122150_._3_._peg_._2003

113. 8-methyl-3-oxo-decanoyl-ACP:NADP+ oxidoreductase (rxn05368_c), EC 1.1.1.0
   NADPH + H+ + 8-methyl-3-oxo-decanoyl-ACP => NADP + 8-methyl-3-hydroxy-decanoyl-ACP  (cytosol)

114. 8-methyl-3-hydroxy-decanoyl-ACP hydro-lyase (rxn05369_c), EC 4.2.1.0
   8-methyl-3-hydroxy-decanoyl-ACP => H2O + 8-methyl-trans-dec-2-enoyl-ACP  (cytosol)

115. 8-methyl-trans-dec-2-enoyl-ACP:NAD+ oxidoreductase (A-specific) (rxn05435_c), EC 1.3.1.0
   NADH + H+ + 8-methyl-trans-dec-2-enoyl-ACP => NAD + 8-methyl-decanoyl-ACP  (cytosol)
   Genes: 1122150_._3_._peg_._1997

116. 8-methyl-decanoyl-ACP:malonyl-[acyl-carrier-protein] C-acyltransferase (decarboxylating) (rxn05371_c), EC 2.3.1.0
   Malonyl-acyl-carrierprotein- + 8-methyl-decanoyl-ACP => CO2 + ACP + 10-methyl-3-oxo-dodecanoyl-ACP  (cytosol)
   Genes: (1122150_._3_._peg_._2007 or 1122150_._3_._peg_._469) and 1122150_._3_._peg_._2003

117. 10-methyl-3-oxo-dodecanoyl-ACP:NADP+ oxidoreductase (rxn05372_c), EC 1.1.1.0
   NADPH + H+ + 10-methyl-3-oxo-dodecanoyl-ACP => NADP + 10-methyl-3-hydroxy-dodecanoyl-ACP  (cytosol)

118. 10-methyl-3-hydroxy-dodecanoyl-ACP hydro-lyase (rxn05373_c), EC 4.2.1.0
   10-methyl-3-hydroxy-dodecanoyl-ACP => H2O + 10-methyl-trans-dodec-2-enoyl-ACP  (cytosol)

119. 10-methyl-trans-dodec-2-enoyl-ACP:NAD+ oxidoreductase (A-specific) (rxn05436_c), EC 1.3.1.0
   NADH + H+ + 10-methyl-trans-dodec-2-enoyl-ACP => NAD + 10-methyl-dodecanoyl-ACP  (cytosol)
   Genes: 1122150_._3_._peg_._1997

120. 10-methyl-dodecanoyl-ACP:malonyl-[acyl-carrier-protein] C-acyltransferase (decarboxylating) (rxn05375_c), EC 2.3.1.0
   Malonyl-acyl-carrierprotein- + 10-methyl-dodecanoyl-ACP => CO2 + ACP + 12-methyl-3-oxo-tetra-decanoyl-ACP  (cytosol)
   Genes: (1122150_._3_._peg_._2007 or 1122150_._3_._peg_._469) and 1122150_._3_._peg_._2003

121. 12-methyl-3-oxo-tetra-decanoyl-ACP:NADP+ oxidoreductase (rxn05376_c), EC 1.1.1.0
   NADPH + H+ + 12-methyl-3-oxo-tetra-decanoyl-ACP => NADP + 12-methyl-3-hydroxy-tetra-decanoyl-ACP  (cytosol)

122. 12-methyl-3-hydroxy-tetra-decanoyl-ACP hydro-lyase (rxn05377_c), EC 4.2.1.0
   12-methyl-3-hydroxy-tetra-decanoyl-ACP => H2O + 12-methyl-trans-tetra-dec-2-enoyl-ACP  (cytosol)

123. 12-methyl-trans-tetra-dec-2-enoyl-ACP:NAD+ oxidoreductase (A-specific) (rxn05437_c), EC 1.3.1.0
   NADH + H+ + 12-methyl-trans-tetra-dec-2-enoyl-ACP => NAD + 12-methyl-tetra-decanoyl-ACP  (cytosol)
   Genes: 1122150_._3_._peg_._1997

124. 12-methyl-tetra-decanoyl-ACP:malonyl-[acyl-carrier-protein] C-acyltransferase (decarboxylating) (rxn05379_c), EC 2.3.1.0
   Malonyl-acyl-carrierprotein- + 12-methyl-tetra-decanoyl-ACP => CO2 + ACP + 14-methyl-3-oxo-hexa-decanoyl-ACP  (cytosol)
   Genes: (1122150_._3_._peg_._2007 or 1122150_._3_._peg_._469) and 1122150_._3_._peg_._2003

125. 14-methyl-3-oxo-hexa-decanoyl-ACP:NADP+ oxidoreductase (rxn05380_c), EC 1.1.1.0
   NADPH + H+ + 14-methyl-3-oxo-hexa-decanoyl-ACP => NADP + 14-methyl-3-hydroxy-hexa-decanoyl-ACP  (cytosol)

126. 14-methyl-3-hydroxy-hexa-decanoyl-ACP hydro-lyase (rxn05381_c), EC 4.2.1.0
   14-methyl-3-hydroxy-hexa-decanoyl-ACP => H2O + 14-methyl-trans-hexa-dec-2-enoyl-ACP  (cytosol)

127. 14-methyl-trans-hexa-dec-2-enoyl-ACP:NAD+ oxidoreductase (A-specific) (rxn05438_c), EC 1.3.1.0
   NADH + H+ + 14-methyl-trans-hexa-dec-2-enoyl-ACP => NAD + 14-methyl-hexa-decanoyl-ACP  (cytosol)
   Genes: 1122150_._3_._peg_._1997

128. citrate hydroxymutase (rxn00973_c), EC 4.2.1.3
   Citrate <=> Isocitrate  (cytosol)
   Genes: 1122150_._3_._peg_._2137

129. DNA replication (rxn13783_c)
   => DNA replication  (cytosol)
   Genes: 1122150_._3_._peg_._1588 and 1122150_._3_._peg_._1596 and 1122150_._3_._peg_._1597 and 1122150_._3_._peg_._1606 and 1122150_._3_._peg_._1626 and 1122150_._3_._peg_._1632 and 1122150_._3_._peg_._1633 and 1122150_._3_._peg_._194 and 1122150_._3_._peg_._2221 and 1122150_._3_._peg_._2292 and 1122150_._3_._peg_._2294 and 1122150_._3_._peg_._2295 and 1122150_._3_._peg_._2298 and 1122150_._3_._peg_._2299 and 1122150_._3_._peg_._241 and 1122150_._3_._peg_._256 and 1122150_._3_._peg_._434 and 1122150_._3_._peg_._440

130. ATP:guanidinoethyyl-methyl-phosphate phosphotransferase (rxn03046_c), EC 2.7.3.7
   ATP + Guanidinoethyl methyl phosphate <=> ADP + H+ + N'-Phosphoguanidinoethyl methyl phosphate  (cytosol)
   Genes: 1122150_._3_._peg_._938

131. O-Succinylbenzoyl-CoA 1,4-dihydroxy-2-naphthoate-lyase (rxn02898_c), EC 4.1.3.36
   Succinylbenzoyl-CoA => CoA + 1-4-Dihydroxy-2-naphthoate  (cytosol)
   Genes: 1122150_._3_._peg_._890

132. ATP:D-ribose-5-phosphate 1-phosphotransferase (rxn00771_c), EC 2.7.1.18
   ATP + H+ + ribose-5-phosphate <=> ADP + Ribose 1,5-bisphosphate  (cytosol)
   Genes: 1122150_._3_._peg_._905

133. rxn03463 (rxn03463_c), EC 2.4.99.8
   CMP-N-acetylneuraminate + GT1a <=> CMP + H+ + GQ1  (cytosol)
   Genes: 1122150_._3_._peg_._1518

134. Acylneuraminyl hydrolase (rxn03465_c), EC 3.2.1.18
   Neu5Ac + GT1b <=> H2O + GQ1  (cytosol)
   Genes: 1122150_._3_._peg_._685 or 1122150_._3_._peg_._691

135. Lactose galactohydrolase (rxn00816_c), EC 3.2.1.108, 3.2.1.23
   H2O + LACT <=> D-Glucose + Galactose  (cytosol)
   Genes: 1122150_._3_._peg_._758 or 1122150_._3_._peg_._758

136. Maltodextrin glucosidase (maltopentaose) (rxn08934_c)
   H2O + Maltopentaose <=> D-Glucose + Maltotetraose  (cytosol)
   Genes: 1122150_._3_._peg_._1233 or 1122150_._3_._peg_._519

137. D-Glucose-1-phosphate:D-glucose-1-phosphate 6-phosphotransferase (rxn00013_c), EC 2.7.1.41
   2 H+ + 2 Glucose-1-phosphate <=> D-Glucose + D-glucose-1,6-biphosphate  (cytosol)
   Genes: 1122150_._3_._peg_._730

138. Maltodextrin glucosidase (maltohexaose) (rxn08935_c)
   H2O + Maltohexaose <=> D-Glucose + Maltopentaose  (cytosol)
   Genes: 1122150_._3_._peg_._1233 or 1122150_._3_._peg_._519

139. Maltodextrin glucosidase (maltotetraose) (rxn08933_c)
   H2O + Maltotetraose <=> D-Glucose + Amylotriose  (cytosol)
   Genes: 1122150_._3_._peg_._1233 or 1122150_._3_._peg_._519

140. D-glucose aldose-ketose-isomerase (rxn00223_c), EC 5.3.1.5
   D-Glucose <=> D-Fructose  (cytosol)
   Genes: 1122150_._3_._peg_._1285

141. ATP:D-fructose 6-phosphotransferase (rxn00547_c), EC 2.7.1.1, 2.7.1.4
   ATP + D-Fructose <=> ADP + H+ + D-fructose-6-phosphate  (cytosol)
   Genes: 1122150_._3_._peg_._1915 or 1122150_._3_._peg_._420

142. ITP:D-fructose-6-phosphate 1-phosphotransferase (rxn00557_c), EC 2.7.1.11
   ITP + D-fructose-6-phosphate <=> H+ + IDP + D-fructose-1,6-bisphosphate  (cytosol)
   Genes: 1122150_._3_._peg_._2253

143. UTP:D-fructose-6-phosphate 1-phosphotransferase (rxn00556_c), EC 2.7.1.11
   UTP + D-fructose-6-phosphate <=> UDP + H+ + D-fructose-1,6-bisphosphate  (cytosol)
   Genes: 1122150_._3_._peg_._2253

144. ADP:D-fructose-6-phosphate 1-phosphotransferase (rxn04043_c), EC 2.7.1.146
   ADP + D-fructose-6-phosphate <=> AMP + 2 H+ + D-fructose-1,6-bisphosphate  (cytosol)
   Genes: 1122150_._3_._peg_._1848 or 1122150_._3_._peg_._621

145. CTP:D-fructose-6-phosphate 1-phosphotransferase (rxn00554_c), EC 2.7.1.11
   CTP + D-fructose-6-phosphate <=> H+ + CDP + D-fructose-1,6-bisphosphate  (cytosol)
   Genes: 1122150_._3_._peg_._2253

146. D-Mannitol-1-phosphate:NAD+ 5-oxidoreductase (rxn00546_c), EC 1.1.1.17
   NAD + D-mannitol-1-phosphate <=> NADH + H+ + D-fructose-6-phosphate  (cytosol)
   Genes: 1122150_._3_._peg_._1718 or 1122150_._3_._peg_._1718

147. D-mannose-6-phosphate aldose-ketose-isomerase (rxn00559_c), EC 5.3.1.8
   D-mannose-6-phosphate <=> D-fructose-6-phosphate  (cytosol)
   Genes: 1122150_._3_._peg_._14 or 1122150_._3_._peg_._2131 or 1122150_._3_._peg_._419